Valine, leucine and isoleucine biosynthesis in Marinobacter hydrocarbonoclasticus ATCC 49840
Subsystem of Path2Models BMID000000142542, a genome-scale metabolic model of Marinobacter hydrocarbonoclasticus ATCC 49840. It holds 24 reactions and 18 genes.
The model assigns no subsystems; reactions are grouped by the KEGG pathway of their KEGG reaction, so a group may be only a fragment of its pathway. Arrows are two-way because the pipeline did not curate directions.

1. R03898, EC 4.2.1.35
   H2O + citraconate(2-) <=> D-erythro-3-methylmalate(2-)  (intracellular)
   Genes: leuC [MARHY1720] or leuD [MARHY1721]
   KEGG R03898

2. (2R,3S)-3-methylmalate:NAD+ oxidoreductase, EC 1.1.1.85, 1.1.1.n5
   NADH(2-) + CO(2) + 2-oxobutanoate <=> D-erythro-3-methylmalate(2-) + NAD(+)  (intracellular)
   Genes: leuB [MARHY1722]
   KEGG R00994

3. L-leucine:NAD+ oxidoreductase (deaminating), EC 1.4.1.9
   H(+) + NADH(2-) + NH4(+) + 4-methyl-2-oxopentanoate <=> L-leucine zwitterion + H2O + NAD(+)  (intracellular)
   Genes: MARHY_RS13240 [MARHY2772] or MARHY_RS03085 [MARHY0644]
   KEGG R01088

4. L-Leucine:2-oxoglutarate aminotransferase, EC 2.6.1.42, 2.6.1.6, 2.6.1.67
   4-methyl-2-oxopentanoate + L-glutamate <=> L-leucine zwitterion + 2-oxoglutarate  (intracellular)
   Genes: MARHY_RS03085 [MARHY0644] or MARHY_RS13240 [MARHY2772]
   KEGG R01090

5. L-Valine:2-oxoglutarate aminotransferase, EC 2.6.1.42, 2.6.1.6
   3-methyl-2-oxobutanoate + L-glutamate <=> L-valine zwitterion + 2-oxoglutarate  (intracellular)
   Genes: MARHY_RS03085 [MARHY0644] or MARHY_RS07350 [MARHY1534] or MARHY_RS11145 [MARHY2344] or MARHY_RS13240 [MARHY2772]
   KEGG R01214

6. L-Isoleucine:2-oxoglutarate aminotransferase, EC 2.6.1.42, 2.6.1.67
   2-oxoglutarate + L-isoleucine zwitterion <=> (S)-3-methyl-2-oxovalerate + L-glutamate  (intracellular)
   Genes: MARHY_RS03085 [MARHY0644] or MARHY_RS13240 [MARHY2772]
   KEGG R02199

7. (R)-2,3-Dihydroxy-3-methylpentanoate hydro-lyase, EC 4.2.1.9
   H2O + (S)-3-methyl-2-oxovalerate <=> (2R,3R)-2,3-dihydroxy-3-methylpentanoate  (intracellular)
   Genes: ilvD [MARHY0823] or ilvD [MARHY1176]
   KEGG R05070

8. (R)-2,3-Dihydroxy-3-methylpentanoate:NADP+ oxidoreductase (isomerizing), EC 1.1.1.86
   H(+) + (R)-3-hydroxy-3-methyl-2-oxopentanoate + NADPH <=> (2R,3R)-2,3-dihydroxy-3-methylpentanoate + NADP(+)  (intracellular)
   Genes: ilvC [MARHY0756]
   KEGG R05068

9. (R)-2,3-Dihydroxy-3-methylbutanoate:NADP+ oxidoreductase (isomerizing), EC 1.1.1.86
   H(+) + 3-hydroxy-3-methyl-2-oxobutanoate + NADPH <=> NADP(+) + 2,3-dihydroxy-3-methylbutanoate  (intracellular)
   Genes: ilvC [MARHY0756]
   KEGG R04440

10. 2,3-Dihydroxy-3-methylbutanoate hydro-lyase, EC 4.2.1.9
   2,3-dihydroxy-3-methylbutanoate <=> H2O + 3-methyl-2-oxobutanoate  (intracellular)
   Genes: ilvD [MARHY0823] or ilvD [MARHY1176]
   KEGG R01209, R04441

11. acetyl-CoA:3-methyl-2-oxobutanoate C-acetyltransferase (thioester-hydrolysing, carboxymethyl-forming), EC 2.3.3.13, 4.1.3.12
   H2O + acetyl-CoA(4-) + 3-methyl-2-oxobutanoate <=> H(+) + CoA + (2S)-2-isopropylmalate(2-)  (intracellular)
   Genes: MARHY_RS03675 [MARHY0767] or leuA [MARHY1577]
   KEGG R01213

12. 2-Isopropylmalate hydro-lyase, EC 4.2.1.33
   (2S)-2-isopropylmalate(2-) <=> 2-isopropylmaleate(2-) + H2O  (intracellular)
   Genes: leuC [MARHY1720] or leuD [MARHY1721]
   KEGG R03968

13. 3-Isopropylmalate hydro-lyase, EC 4.2.1.33
   (2R,3S)-3-isopropylmalate(2-) <=> 2-isopropylmaleate(2-) + H2O  (intracellular)
   Genes: leuC [MARHY1720] or leuD [MARHY1721]
   KEGG R04001

14. L-Valine:pyruvate aminotransferase, EC 2.6.1.66
   3-methyl-2-oxobutanoate + L-alanine zwitterion <=> L-valine zwitterion + pyruvate  (intracellular)
   Genes: MARHY_RS07350 [MARHY1534] or MARHY_RS11145 [MARHY2344] or MARHY_RS03085 [MARHY0644] or MARHY_RS13240 [MARHY2772]
   KEGG R01215

15. pyruvate:2-oxobutanoate acetaldehydetransferase (decarboxylating), EC 2.2.1.6, 4.1.3.18
   H(+) + 2-oxobutanoate + pyruvate <=> (S)-2-hydroxy-2-ethyl-3-oxobutanoate + CO(2)  (intracellular)
   Genes: MARHY_RS03620 [MARHY0754] or ilvN [MARHY0755] or MARHY_RS04325 [MARHY0901] or MARHY_RS05610 [MARHY1177] or ilvG [MARHY1178] or MARHY_RS15395 [MARHY3231]
   KEGG R08648

16. (S)-2-Aceto-2-hydroxybutanoate:NADP+ oxidoreductase (isomerizing), EC 1.1.1.86, 5.4.99.3
   (S)-2-hydroxy-2-ethyl-3-oxobutanoate <=> (R)-3-hydroxy-3-methyl-2-oxopentanoate  (intracellular)
   Genes: ilvC [MARHY0756]
   KEGG R05069

17. pyruvate:pyruvate acetaldehydetransferase (decarboxylating), EC 2.2.1.6, 4.1.3.18
   H(+) + 2 pyruvate <=> CO(2) + 2-acetyllactate  (intracellular)
   Genes: MARHY_RS03620 [MARHY0754] or ilvN [MARHY0755] or MARHY_RS04325 [MARHY0901] or MARHY_RS05610 [MARHY1177] or ilvG [MARHY1178] or MARHY_RS15395 [MARHY3231]
   KEGG R00006, R00226

18. 2-Acetolactate methylmutase, EC 1.1.1.86, 5.4.99.3
   3-hydroxy-3-methyl-2-oxobutanoate <=> 2-acetyllactate  (intracellular)
   Genes: ilvC [MARHY0756]
   KEGG R03052, R05071

19. R01652, EC 1.1.1.85
   H(+) + (2S)-2-isopropyl-3-oxosuccinate(2-) <=> CO(2) + 4-methyl-2-oxopentanoate  (intracellular)
   Genes: leuB [MARHY1722]
   KEGG R01652

20. L-Valine:NAD+ oxidoreductase(deaminating), EC 1.4.1.23, 1.4.1.9
   H(+) + NADH(2-) + NH4(+) + 3-methyl-2-oxobutanoate <=> L-valine zwitterion + H2O + NAD(+)  (intracellular)
   Genes: MARHY_RS13240 [MARHY2772] or MARHY_RS03085 [MARHY0644] or MARHY_RS07350 [MARHY1534] or MARHY_RS11145 [MARHY2344]
   KEGG R01434

21. 3-Isopropylmalate:NAD+ oxidoreductase, EC 1.1.1.85
   H(+) + NADH(2-) + (2S)-2-isopropyl-3-oxosuccinate(2-) <=> NAD(+) + (2R,3S)-3-isopropylmalate(2-)  (intracellular)
   Genes: leuB [MARHY1722]
   KEGG R04426

22. L-Isoleucine:NAD+ oxidoreductase(deaminating), EC 1.4.1.9
   H2O + L-isoleucine zwitterion + NAD(+) <=> H(+) + NADH(2-) + NH4(+) + (S)-3-methyl-2-oxovalerate  (intracellular)
   Genes: MARHY_RS13240 [MARHY2772] or MARHY_RS03085 [MARHY0644]
   KEGG R02196

23. L-threonine ammonia-lyase (2-oxobutanoate-forming), EC 4.3.1.19
   NH4(+) + 2-oxobutanoate <=> L-threonine zwitterion  (intracellular)
   Genes: ilvA [MARHY3317]
   KEGG R00996

24. (R)-2-Methylmalate hydro-lyase, EC 4.2.1.35
   H2O + citraconate(2-) <=> D-citramalate(2-)  (intracellular)
   Genes: leuC [MARHY1720] or leuD [MARHY1721]
   KEGG R03896

Genes: ilvA, MARHY_RS13240, MARHY_RS03085, MARHY_RS07350, MARHY_RS11145, leuC, leuD, leuB, ilvC, MARHY_RS03675, leuA, ilvD, MARHY_RS03620, ilvN, MARHY_RS04325, MARHY_RS05610, ilvG, MARHY_RS15395